# Cardiolipin Biosynthesis CL(14:0/14:0/18:1(11Z)/20:4(5Z,8Z,11Z,14Z)) (SMP0096258, PW097281)

Organism: Drosophila melanogaster
Category: Metabolic

## Description
Cardiolipin (CL) is an important component of the inner mitochondrial membrane where it constitutes about 20% of the total lipid composition. It is essential for the optimal function of numerous enzymes that are involved in mitochondrial energy metabolism (Wikipedia). Cardiolipin biosynthesis occurs mainly in the mitochondria, but there also exists an alternative synthesis route for CDP-diacylglycerol that takes place in the endoplasmic reticulum. This second route may supplement this pathway. All membrane-localized enzymes are coloured dark green in the image. First, dihydroxyacetone phosphate (or glycerone phosphate) from glycolysis is used by the cytosolic enzyme glycerol-3-phosphate dehydrogenase [NAD(+)] to synthesize sn-glycerol 3-phosphate. Second, the mitochondrial outer membrane enzyme glycerol-3-phosphate acyltransferase esterifies an acyl-group to the sn-1 position of sn-glycerol 3-phosphate to form 1-acyl-sn-glycerol 3-phosphate (lysophosphatidic acid or LPA). Third, the enzyme 1-acyl-sn-glycerol-3-phosphate acyltransferase converts LPA into phosphatidic acid (PA or 1,2-diacyl-sn-glycerol 3-phosphate) by esterifying an acyl-group to the sn-2 position of the glycerol backbone. PA is then transferred to the inner mitochondrial membrane to continue cardiolipin synthesis. Fourth, magnesium-dependent phosphatidate cytidylyltransferase catalyzes the conversion of PA into CDP-diacylglycerol. Fifth, CDP-diacylglycerol--glycerol-3-phosphate 3-phosphatidyltransferase synthesizes phosphatidylglycerophosphate (PGP). Sixth, phosphatidylglycerophosphatase and protein-tyrosine phosphatase dephosphorylates PGP to form phosphatidylglycerol (PG). Last, cardiolipin synthase catalyzes the synthesis of cardiolipin by transferring a phosphatidyl group from a second CDP-diacylglycerol to PG. It requires a divalent metal cation cofactor.

## Proteins
Phosphatidate cytidylyltransferase (CdsA-RA, B6IDT4); BcDNA.GH07066 (mino, Q9Y137); 1-acyl-sn-glycerol-3-phosphate acyltransferase (Agpat1, Q9VYJ4); Glycerol-3-phosphate dehydrogenase [NAD(+)], cytoplasmic (Gpdh, Q9VML0); CDP-diacylglycerol--glycerol-3-phosphate 3-phosphatidyltransferase (PL D, Q9VE36); Phosphatidylglycerophosphatase and protein-tyrosine phosphatase 1 (PTPMT1, Q9VCI6); Probable cardiolipin synthase (CMP-forming) (CLS, Q9VBN4)

## Metabolites
CDP-DG(14:0/14:0); CDP-DG(18:1(11Z)/20:4(5Z,8Z,11Z,14Z)); CL(14:0/14:0/18:1(11Z)/20:4(5Z,8Z,11Z,14Z)); Coenzyme A; Cytidine monophosphate; Cytidine triphosphate; Dihydroxyacetone phosphate; Glycerol 3-phosphate; Hydrogen Ion; LPA(14:0/0:0); NAD; NADH; PA(14:0/14:0); PG(14:0/14:0); PGP(14:0/14:0); Phosphate; Pyrophosphate; Tetradecanoyl-CoA; Water

## Reactions
1. NADH + Dihydroxyacetone phosphate + Hydrogen Ion => NAD + Glycerol 3-phosphate; catalysed by Glycerol-3-phosphate dehydrogenase [NAD(+)], cytoplasmic (Gpdh)
2. Tetradecanoyl-CoA + Glycerol 3-phosphate => Coenzyme A + LPA(14:0/0:0); catalysed by BcDNA.GH07066 (mino)
3. LPA(14:0/0:0) + Tetradecanoyl-CoA => Coenzyme A + PA(14:0/14:0); catalysed by 1-acyl-sn-glycerol-3-phosphate acyltransferase (Agpat1)
4. Transport: PA(14:0/14:0) [Mitochondrial Outer Membrane] => PA(14:0/14:0) [Mitochondrial Inner Membrane]
5. PA(14:0/14:0) + Cytidine triphosphate => CDP-DG(14:0/14:0) + Pyrophosphate; catalysed by Phosphatidate cytidylyltransferase (CdsA-RA); EC 2.7.7.41
6. CDP-DG(14:0/14:0) + Glycerol 3-phosphate => Cytidine monophosphate + PGP(14:0/14:0); catalysed by CDP-diacylglycerol--glycerol-3-phosphate 3-phosphatidyltransferase (PL D); EC 2.7.8.5
7. Water + PGP(14:0/14:0) => PG(14:0/14:0) + Phosphate; catalysed by Phosphatidylglycerophosphatase and protein-tyrosine phosphatase 1 (PTPMT1)
8. CDP-DG(18:1(11Z)/20:4(5Z,8Z,11Z,14Z)) + PG(14:0/14:0) => Cytidine monophosphate + CL(14:0/14:0/18:1(11Z)/20:4(5Z,8Z,11Z,14Z)); catalysed by Probable cardiolipin synthase (CMP-forming) (CLS)

## Linked pathways
Glycolysis via Dihydroxyacetone phosphate